One subsystem of AGORA2 Mycobacterium abscessus M156, a genome-scale metabolic model of Mycobacterium abscessus M156, version 2.01: 8 reactions and 34 genes.
Reactions are grouped by the subsystem they have in other AGORA2 strains.

reaction | equation | compartment | EC | gene rule | PMID
acyl-CoA dehydrogenase (hexanoyl-CoA) | H+ + trans-Hex-2-enoyl-CoA + NADH <=> Hexanoyl-CoA (n-C6:0CoA) + NAD+ | cytoplasm | 1.3.8.1 | Y1S_RS0102105 or Y1S_RS0119555 or Y1S_RS0104080 or Y1S_RS0116715 or Y1S_RS0100060 or Y1S_RS0121060 | -
Hydroxymethylglutaryl-CoA lyase | Hydroxymethylglutaryl-CoA => Acetoacetate + Acetyl-CoA | cytoplasm | 4.1.3.4 | Y1S_RS0100105 or Y1S_RS0113145 | -
malate decarboxylating oxidoreductase (decarboxylating) | D-Malate + NAD+ => CO2 + NADH + Pyruvate | cytoplasm | 1.1.1.83 | Y1S_RS0100325 and Y1S_RS0100325 | -
acetoacetyl-CoA reductase reversible | Acetoacetyl-CoA + H+ + NADPH => (S)-3-hydroxybutanoyl-CoA(4-) + NADP+ | cytoplasm | - | Y1S_RS0123225 or Y1S_RS0123230 or Y1S_RS0104405 | -
(S)-3-Hydroxybutanoyl-coa[c] 3-epimerase | (S)-3-hydroxybutanoyl-CoA(4-) <=> (R)-3-hydroxybutanoyl-CoA(4-) | cytoplasm | 5.1.2.3 | Y1S_RS0117485 | -
succinate-semialdehyde dehydrogenase (NAD), reversible | H2O + NAD+ + Succinic semialdehyde <=> 2 H+ + NADH + Succinate | cytoplasm | 1.2.1.16, 1.2.1.24 | Y1S_RS0102180 | -
acyl-CoA dehydrogenase (butanoyl-CoA) | crotonoyl-CoA(4-) + H+ + NADH <=> Butanoyl-CoA + NAD+ | cytoplasm | 1.3.8.1 | Y1S_RS0116715 or Y1S_RS0119555 or Y1S_RS0104080 or Y1S_RS0102105 or Y1S_RS0121060 or Y1S_RS0100060 or Y1S_RS0120435 or Y1S_RS0119550 or Y1S_RS0101455 or Y1S_RS0124185 or Y1S_RS0119560 or Y1S_RS0101565 or Y1S_RS0118385 or Y1S_RS0101315 or Y1S_RS0124585 or Y1S_RS0118800 or Y1S_RS0119490 or Y1S_RS0121045 or Y1S_RS0106745 or Y1S_RS0113705 or Y1S_RS0123145 | -
acyl-CoA dehydrogenase (butanoyl-CoA) | Butanoyl-CoA + FAD => crotonoyl-CoA(4-) + FADH2 | cytoplasm | - | Y1S_RS0120990 or Y1S_RS0113725 or Y1S_RS0113630 or Y1S_RS0123160 or Y1S_RS0112585 | -

Subsystem: Butanoate metabolism